Path2Models BMID000000140714: Polyketide sugar unit biosynthesis
Organism: Pseudomonas syringae pv. syringae (strain B728a)
4 reactions and 13 genes.
The model assigns no subsystems; reactions are grouped by the KEGG pathway of their KEGG reaction, so a group may be only a fragment of its pathway. Arrows are two-way because the pipeline did not curate directions.

1. dTDP-6-deoxy-L-talose:NADP+ 4-oxidoreductase, EC 1.1.1.133, 1.1.1.134
   H(+) + dTDP-4-dehydro-6-deoxy-L-mannose(2-) + NADPH <=> NADP(+) + dTDP-6-deoxy-beta-L-mannose  (intracellular)
   Genes: Psyr_0925 or Psyr_4476 or MetaCyc_GJ94_4541_MONOMER or MetaCyc_GJ94_943_MONOMER
   KEGG R02776, R02777

2. dTDP-4-dehydro-6-deoxy-D-glucose 3,5-epimerase, EC 5.1.3.13
   dTDP-4-dehydro-6-deoxy-L-mannose(2-) <=> dTDP-4-dehydro-6-deoxy-alpha-D-glucose  (intracellular)
   Genes: Psyr_4936 or MetaCyc_GJ94_5013_MONOMER
   KEGG R06514

3. dTDPglucose 4,6-hydro-lyase, EC 4.2.1.46
   H2O + dTDP-4-dehydro-6-deoxy-alpha-D-glucose <=> dTDP-alpha-D-glucose  (intracellular)
   Genes: Psyr_0926 or Psyr_4935 or MetaCyc_GJ94_944_MONOMER or MetaCyc_GJ94_5012_MONOMER or MetaCyc_GJ94_5194_MONOMER
   KEGG R06513

4. dTTP:alpha-D-glucose-1-phosphate thymidylyltransferase, EC 2.7.7.24, 2.7.7.33
   H(+) + diphosphate(3-) + dTDP-alpha-D-glucose <=> H(+) + dTTP(3-) + alpha-D-glucose 1-phosphate(2-)  (intracellular)
   Genes: Psyr_0924 or MetaCyc_GJ94_942_MONOMER
   KEGG R02328

Genes: Psyr_0925, Psyr_4476, MetaCyc_GJ94_4541_MONOMER, MetaCyc_GJ94_943_MONOMER, Psyr_4936, MetaCyc_GJ94_5013_MONOMER, Psyr_0926, Psyr_4935, MetaCyc_GJ94_944_MONOMER, MetaCyc_GJ94_5012_MONOMER, MetaCyc_GJ94_5194_MONOMER, Psyr_0924, MetaCyc_GJ94_942_MONOMER